One subsystem of Model Exported from COBRA Toolbox (CarolinSchulte/Rlv3481-lifestyles), a genome-scale metabolic model of an organism or community that the file does not name: 5 reactions and 17 genes.

1. sulfur atom for Fe–S cluster biogenesis, EC 2.8.1.7
   L-Cysteine => L-Alanine + S  (cytosol_0)
   Genes: RL_RS13315 and RL_RS13290 and RL_RS25515
   Note: Both genes required for growth on minimal media; SufS has been suggested to fulfill the function of NifS, which is not present in the genome of R. leguminosarum

2. iron sulfur cluster assembly
   4 S + 4 Fe2+ => iron-sulfur-cluster  (cytosol_0)
   Genes: RL_RS13040 and RL_RS13310 and RL_RS13295
   Note: SufB and SufB required for growth on minimal media; insertions in RL_RS13040 detrimental for bacteroids and nodule bacteria

3. symbiosis cofactors
   ATP + TPP + H+ + Oxidized glutathione + Calomide + Mg + Pyridoxol + Homocitrate + hemeO + Molybdate + iron-sulfur-cluster => Symbiosis cofactors  (cytosol_0)
   Genes: none (spontaneous)

4. reduced ferredoxin:dinitrogen oxidoreductase (ATP-hydrolysing), EC 1.18.6.1
   16 H2O + 16 ATP + N2 + 1e-05 Homospermidine + 8 Reducedferredoxin + 1e-05 Symbiosis cofactors => 16 ADP + 16 Phosphate + 2 NH3 + 6 H+ + 8 Oxidizedferredoxin + H2  (cytosol_0)
   Genes: RL_RS28180 and RL_RS28175 and RL_RS28185 and RL_RS28365 and RL_RS28370 and RL_RS28375 and RL_RS28380 and RL_RS28355 and RL_RS28165 and RL_RS28170
   Note: Genes also identified as essential for bacteroids according to Wheatley et al. 2020

5. Ferredoxin:NADP+ oxidoreductase, EC 1.18.1.2
   NADPH + 2 Oxidizedferredoxin => NADP + H+ + 2 Reducedferredoxin  (cytosol_0)
   Genes: RL_RS12225
   Note: Gene required for growth on minimal media

Genes: RL_RS12225, RL_RS28180, RL_RS28175, RL_RS28185, RL_RS28365, RL_RS28370, RL_RS28375, RL_RS28380, RL_RS28355, RL_RS28165, RL_RS28170, RL_RS13315, RL_RS13290, RL_RS25515, RL_RS13040, RL_RS13310, RL_RS13295

Subsystem: Nitrogen fixation